Reactions with no subsystem in Enterococcus faecalis TX0104
Subsystem of AGORA 1.03 Enterococcus faecalis TX0104, a genome-scale metabolic model of Enterococcus faecalis TX0104. It holds 8 reactions and 15 genes.

- ADP [cytosol] + 4 proton [extracellular space] + hydrogenphosphate [cytosol] -> ATP [cytosol] + Water [cytosol] + 3 proton [cytosol]. ATP synthase (four protons for one ATP), encoded by 491074.3.peg.825 and 491074.3.peg.826 and 491074.3.peg.827 and 491074.3.peg.828 and 491074.3.peg.829 and 491074.3.peg.830 and 491074.3.peg.831 and 491074.3.peg.832.
- 2 proton [cytosol] + 0.5 O2 [cytosol] + Ubiquinol-8 [cytosol] -> Water [cytosol] + 2 proton [extracellular space] + Ubiquinone-8 [cytosol]. cytochrome oxidase bd (ubiquinol-8: 2 protons), encoded by 491074.3.peg.2504 and 491074.3.peg.2505 and 491074.3.peg.2506 and 491074.3.peg.2507.
- Hydrogen [cytosol] + 2 proton [cytosol] + Ubiquinone-8 [cytosol] -> 2 proton [extracellular space] + Ubiquinol-8 [cytosol]. hydrogenase (ubiquinone-8: 2 protons), encoded by 491074.3.peg.2507.
- proton + Nicotinamide adenine dinucleotide - reduced + Ubiquinone-8 -> Nicotinamide adenine dinucleotide + Ubiquinol-8 in the cytosol. NADH dehydrogenase (ubiquinone-8 ), encoded by 491074.3.peg.2429 or 491074.3.peg.2439 or 491074.3.peg.2501.
- 2-Demethylmenaquinone 8 + proton + Nicotinamide adenine dinucleotide - reduced -> 2-Demethylmenaquinol 8 + Nicotinamide adenine dinucleotide in the cytosol. NADH dehydrogenase (demethylmenaquinone-8 & 0 protons), encoded by 491074.3.peg.2429 or 491074.3.peg.2439 or 491074.3.peg.2501.
- 0.020024 acyl carrier protein + 0.016391 Peptidoglycan polymer (n subunits) + 0.31096 L-alanine + 0.020024 S-Adenosyl-L-methionine + 0.22477 L-argininium(1+) + 0.17239 L-asparagine + 0.17239 L-aspartate(1-) + 40.0531 ATP + 0.020024 calcium(2+) + 0.020024 Chloride + 0.020024 Coenzyme A + 0.020024 Co2+ + 0.040362 CTP + 0.020024 Cu2+ + 0.066193 L-cysteine + 0.0098522 dATP + 0.0098522 dCTP + 0.0098522 dGTP + DNA replication + 0.0098522 dTTP + 0.020024 Flavin adenine dinucleotide oxidized + 0.020024 Fe2+ + 0.020024 Fe3+ + 0.30335 L-glutamine + 0.30335 L-glutamate(1-) + 0.47573 Glycine + 0.065512 GTP + 35.2379 Water + 0.095242 L-histidine + 0.3143 L-isoleucine + 0.020024 potassium + 0.40383 L-leucine + 0.37621 L-lysinium(1+) + 0.13191 L-methionine + 0.020024 magnesium + 0.020024 Mn2+ + 0.020024 Nicotinamide adenine dinucleotide + 0.020024 Nicotinamide adenine dinucleotide phosphate + 0.20477 L-phenylalanine + 0.18715 L-proline + Protein biosynthesis + 0.020024 Pyridoxal 5-phosphate + 0.020024 Riboflavin + RNA transcription + 0.25191 L-serine + 0.020024 sulfate + 0.016391 minor teichoic acid (acetylgalactosamine glucose phosphate, n=30) + 0.21715 L-threonine + 0.063336 L-tryptophan + 0.12905 L-tyrosine + 0.016391 Undecaprenyl diphosphate + 0.043607 UTP + 0.35763 L-valine + 0.020024 Zinc -> 0.016391 Peptidoglycan polymer (n-1 subunits) + 40 ADP + 0.020024 apoprotein + Produced biomass + 40 proton + 39.98 hydrogenphosphate + 0.16341 Diphosphate in the cytosol. biomass524, no gene assigned.
- 2 proton [cytosol] + Menaquinol 8 [cytosol] + 0.5 O2 [cytosol] -> Water [cytosol] + 2 proton [extracellular space] + Menaquinone 8 [cytosol]. cytochrome oxidase bd (menaquinol-8: 2 protons), encoded by 491074.3.peg.2506 and 491074.3.peg.2507.
- proton + Menaquinone 8 + Nicotinamide adenine dinucleotide - reduced -> Menaquinol 8 + Nicotinamide adenine dinucleotide in the cytosol. NADH dehydrogenase (menaquinone-8 & 0 protons), encoded by 491074.3.peg.2429 or 491074.3.peg.2439 or 491074.3.peg.2501.